One carbon pool by folate in an organism or community that the file does not name
Subsystem of acMicro-1_SEED_model (celawson87/reverseEcology), a genome-scale metabolic model of an organism or community that the file does not name. It holds 5 reactions and 3 genes.
The model file names no subsystems; reactions are grouped by the subsystem or pathway that their identifiers have in BiGG, VMH, KEGG or MetaCyc, so a group may be only a fragment of its pathway.

1. 5,10-methylenetetrahydrofolate:NADP+ oxidoreductase (rxn00907_c0), EC 1.5.1.5
   NADP + 5-10-Methylenetetrahydrofolate ⇌ 5-10-Methenyltetrahydrofolate + NADPH  (cytosol_0)
   Genes: acMicro-1_CDS_1495 and acMicro-1_CDS_1495

2. 5,10-Methenyltetrahydrofolate 5-hydrolase(decyclizing) (rxn01211_c0), EC 3.5.4.9
   H2O + 5-10-Methenyltetrahydrofolate ⇌ 10-Formyltetrahydrofolate + H+  (cytosol_0)
   Genes: acMicro-1_CDS_1495 and acMicro-1_CDS_1495

3. 5-Formyltetrahydrofolate cyclo-ligase (ADP-forming) (rxn01653_c0), EC 6.3.3.2
   ATP + 5-Formyltetrahydrofolate → 5-10-Methenyltetrahydrofolate + Phosphate + ADP  (cytosol_0)
   Genes: acMicro-1_CDS_1384

4. 5,6,7,8-Tetrahydrofolate:NADP+ oxidoreductase (rxn00686_c0), EC 1.5.1.3
   NADP + Tetrahydrofolate ⇌ H+ + Dihydrofolate + NADPH  (cytosol_0)
   Genes: acMicro-1_CDS_1198

5. Dihydrofolate:NADP+ oxidoreductase (rxn01602_c0), EC 1.5.1.3
   NADP + Dihydrofolate ⇌ H+ + Folate + NADPH  (cytosol_0)
   Genes: acMicro-1_CDS_1198